Glyoxylate and dicarboxylate metabolism in Lampropedia cohaerens
Subsystem of 1610491.6 (emmamglass/ProbioticsAndWomensHealth), a genome-scale metabolic model of Lampropedia cohaerens. It holds 15 reactions and 34 genes.
The model file names no subsystems; reactions are grouped by the subsystem or pathway that their identifiers have in BiGG, VMH, KEGG or MetaCyc, so a group may be only a fragment of its pathway.
Gene identifiers with a prefix, such as nok:FAY22_05430, appear to be sequence matches in KEGG and can belong to other species.

1. ICL (rxn38159_c), EC 4.1.3.1
   D-threo-Isocitric acid ⇌ Glyoxalate + Succinate  (cytosol)
   Genes: nok:FAY22_05430

2. 2-Keto-4-Hydroxyglutaric Aldolase (rxn18964_c), EC 4.1.3.16, 4.1.3.42
   4-Hydroxy-2-oxoglutarate ⇌ Pyruvate + Glyoxalate  (cytosol)
   Genes: xyk:GT347_03635

3. Glyoxylate Reductase (Nadp+) (rxn32871_c), EC 1.1.1.26, 1.1.1.79
   NADP + Glycolate ⇌ NADPH + Glyoxalate + H+  (cytosol)
   Genes: asw:CVS48_10010 or acid:CBP33_08215

4. CAT (rxn31381_c), EC 1.11.1.21, 1.11.1.6
   2 H2O2 → 2 H2O + O2  (cytosol)
   Genes: rsa:RSal33209_0845 or tbv:H9L17_14180

5. (R)-3-Hydroxybutanoyl-CoA:NADP+ oxidoreductase (rxn01453_c), EC 1.1.1.36
   (R)-3-Hydroxybutanoyl-CoA + NADP ⇌ NADPH + H+ + Acetoacetyl-CoA  (cytosol)
   Genes: dac:Daci_3602 or dpy:BA022_03780

6. Phosphoglycolate Phosphatase, Glyoxysomal (rxn35247_c), EC 3.1.3.18
   2-Phosphoglycolate + H2O → Glycolate + Phosphate  (cytosol)
   Genes: amon:H9L24_12985 or cof:FOZ74_03620 or nao:Y958_18525 or bme:BMEI1446 or odi:ODI_R4388

7. (S)-2-Hydroxy-Acid Oxidase (rxn34231_c), EC 1.1.3.15
   O2 + Glycolate → H2O2 + Glyoxalate  (cytosol)
   Genes: pcq:PcP3B5_60820 or pcq:PcP3B5_60830 or pcq:PcP3B5_60840

8. Formyltetrahydrofolate Hydrolase (rxn32194_c), EC 3.5.1.10
   H2O + 10-Formyltetrahydrofolate ⇌ Formate + H+ + Tetrahydrofolate  (cytosol)
   Genes: ppun:PP4_19960 or acio:EAG14_19695

9. Nad+ Oxidoreductase (rxn33328_c), EC 1.17.1.9, 1.2.1.2
   Formate + NAD → NADH + CO2  (cytosol)
   Genes: afa:UZ73_04125 or reh:H16_B1452 or afa:UZ73_04130 or cpau:EHF44_02635

10. Aminomethyltransferase (rxn19763_c), EC 1.4.4.2, 1.8.1.4, 2.1.2.10
   NAD + Glycine + Tetrahydrofolate ⇌ NADH + CO2 + NH3 + 5-10-Methylenetetrahydrofolate  (cytosol)
   Genes: bph:Bphy_5971 or oto:ADJ79_01705 or six:BSY16_5786 or pcq:PcP3B5_36010 or ack:C380_10915 or age:AA314_08926 or pgm:PGRAT_22890 or cke:B5M06_16050

11. Oxalate:CoA ligase (AMP-forming) (rxn01135_c), EC 6.2.1.8
   Oxalate + ATP + CoA → Oxalyl-CoA + PPi + AMP + H+  (cytosol)
   Genes: toq:HCG51_02780

12. Hydroxypyruvate Aldose-Ketose-Isomerase (rxn01015_c), EC 5.3.1.22
   Hydroxypyruvate ⇌ Tartronate semialdehyde  (cytosol)
   Genes: mpt:Mpe_A3533

13. (R)-Glycerate:NADP+ oxidoreductase (rxn01281_c), EC 1.1.1.60
   NADP + Glycerate ⇌ NADPH + H+ + Tartronate semialdehyde  (cytosol)
   Genes: ctt:CtCNB1_0910

14. 2-Hydroxy-3-Oxopropionate Reductase (rxn34233_c), EC 1.1.1.60
   NAD + Glycerate ⇌ NADH + H+ + Tartronate semialdehyde  (cytosol)
   Genes: ctt:CtCNB1_0910

15. Glycolaldehyde Dehydrogenase (rxn31785_c), EC 1.2.1.21
   H2O + NAD + Glycolaldehyde → NADH + 2 H+ + Glycolate  (cytosol)
   Genes: del:DelCs14_0299